Reactions with no subsystem in Komagataella phaffii GS115 (part 112 of 122)
Subsystem of modelPP_BGL (edkerk/pcSecYeastSpecies), a genome-scale metabolic model of Komagataella phaffii GS115. It holds 18080 reactions and 849 genes.

- 2662 H2O + 1331 ATP + 1331 GTP + 21 L-Tyrosyl-tRNA(Tyr) + 46 L-Alanyl-tRNA(Ala) + 14 L-Arginyl-tRNA(Arg) + 23 L-Asparaginyl-tRNA(Asn) + 3 L-Cysteinyl-tRNA(Cys) + 21 L-Glutaminyl-tRNA(Gln) + 29 Glycyl-tRNA(Gly) + 11 L-Histidyl-tRNA(His) + 43 L-Isoleucyl-tRNA(Ile) + 69 L-Leucyl-tRNA(Leu) + 58 L-Lysine-tRNA (Lys) + 5 L-Methionyl-tRNA (Met) + 24 L-Phenylalanyl-tRNA(Phe) + 31 L-Prolyl-tRNA(Pro) + 60 L-Seryl-tRNA(Ser) + 38 L-Threonyl-tRNA(Thr) + 7 L-Tryptophanyl-tRNA(Trp) + 60 L-Valyl-tRNA(Val) + 48 L-Aspartyl-tRNA(Asp) + 54 L-Glutamyl-tRNA(Glu) → 2662 H+ + 2662 Phosphate + 1331 ADP + 1331 GDP + 21 tRNA(Tyr) + 46 tRNA(Ala) + 14 tRNA(Arg) + 23 tRNA(Asn) + 3 tRNA(Cys) + 21 tRNA(Gln) + 29 tRNA(Gly) + 11 tRNA(His) + 43 tRNA(Ile) + 69 tRNA(Leu) + 58 tRNA(Lys) + 5 tRNA(Met) + 24 tRNA(Phe) + 31 tRNA(Pro) + 60 tRNA(Ser) + 38 tRNA(Thr) + 7 tRNA(Trp) + 60 tRNA(Val) + 48 tRNA(Asp) + 54 tRNA (Glu) + PAS_chr4_0395_peptide in the cytoplasm. r_PAS_chr4_0395_peptide_translation, no gene assigned.
- 798 H2O + 399 ATP + 399 GTP + 10 L-Tyrosyl-tRNA(Tyr) + 8 L-Alanyl-tRNA(Ala) + 7 L-Arginyl-tRNA(Arg) + 8 L-Asparaginyl-tRNA(Asn) + 16 L-Glutaminyl-tRNA(Gln) + 4 Glycyl-tRNA(Gly) + L-Histidyl-tRNA(His) + 16 L-Isoleucyl-tRNA(Ile) + 25 L-Leucyl-tRNA(Leu) + 18 L-Lysine-tRNA (Lys) + 3 L-Methionyl-tRNA (Met) + 11 L-Phenylalanyl-tRNA(Phe) + 10 L-Prolyl-tRNA(Pro) + 17 L-Seryl-tRNA(Ser) + 11 L-Threonyl-tRNA(Thr) + 5 L-Tryptophanyl-tRNA(Trp) + 13 L-Valyl-tRNA(Val) + 8 L-Aspartyl-tRNA(Asp) + 8 L-Glutamyl-tRNA(Glu) → 798 H+ + 798 Phosphate + 399 ADP + 399 GDP + 10 tRNA(Tyr) + 8 tRNA(Ala) + 7 tRNA(Arg) + 8 tRNA(Asn) + 16 tRNA(Gln) + 4 tRNA(Gly) + tRNA(His) + 16 tRNA(Ile) + 25 tRNA(Leu) + 18 tRNA(Lys) + 3 tRNA(Met) + 11 tRNA(Phe) + 10 tRNA(Pro) + 17 tRNA(Ser) + 11 tRNA(Thr) + 5 tRNA(Trp) + 13 tRNA(Val) + 8 tRNA(Asp) + 8 tRNA (Glu) + PAS_chr4_0403_peptide in the cytoplasm. r_PAS_chr4_0403_peptide_translation, no gene assigned.
- 3574 H2O + 1787 ATP + 1787 GTP + 29 L-Tyrosyl-tRNA(Tyr) + 51 L-Alanyl-tRNA(Ala) + 40 L-Arginyl-tRNA(Arg) + 35 L-Asparaginyl-tRNA(Asn) + 12 L-Cysteinyl-tRNA(Cys) + 48 L-Glutaminyl-tRNA(Gln) + 52 Glycyl-tRNA(Gly) + 22 L-Histidyl-tRNA(His) + 49 L-Isoleucyl-tRNA(Ile) + 100 L-Leucyl-tRNA(Leu) + 41 L-Lysine-tRNA (Lys) + 22 L-Methionyl-tRNA (Met) + 40 L-Phenylalanyl-tRNA(Phe) + 57 L-Prolyl-tRNA(Pro) + 95 L-Seryl-tRNA(Ser) + 51 L-Threonyl-tRNA(Thr) + 3 L-Tryptophanyl-tRNA(Trp) + 62 L-Valyl-tRNA(Val) + 50 L-Aspartyl-tRNA(Asp) + 34 L-Glutamyl-tRNA(Glu) → 3574 H+ + 3574 Phosphate + 1787 ADP + 1787 GDP + 29 tRNA(Tyr) + 51 tRNA(Ala) + 40 tRNA(Arg) + 35 tRNA(Asn) + 12 tRNA(Cys) + 48 tRNA(Gln) + 52 tRNA(Gly) + 22 tRNA(His) + 49 tRNA(Ile) + 100 tRNA(Leu) + 41 tRNA(Lys) + 22 tRNA(Met) + 40 tRNA(Phe) + 57 tRNA(Pro) + 95 tRNA(Ser) + 51 tRNA(Thr) + 3 tRNA(Trp) + 62 tRNA(Val) + 50 tRNA(Asp) + 34 tRNA (Glu) + PAS_chr4_0484_peptide in the cytoplasm. r_PAS_chr4_0484_peptide_translation, no gene assigned.
- 2586 H2O + 1293 ATP + 1293 GTP + 10 L-Tyrosyl-tRNA(Tyr) + 70 L-Alanyl-tRNA(Ala) + 26 L-Arginyl-tRNA(Arg) + 33 L-Asparaginyl-tRNA(Asn) + 3 L-Cysteinyl-tRNA(Cys) + 22 L-Glutaminyl-tRNA(Gln) + 52 Glycyl-tRNA(Gly) + 4 L-Histidyl-tRNA(His) + 39 L-Isoleucyl-tRNA(Ile) + 46 L-Leucyl-tRNA(Leu) + 50 L-Lysine-tRNA (Lys) + 10 L-Methionyl-tRNA (Met) + 30 L-Phenylalanyl-tRNA(Phe) + 26 L-Prolyl-tRNA(Pro) + 37 L-Seryl-tRNA(Ser) + 47 L-Threonyl-tRNA(Thr) + L-Tryptophanyl-tRNA(Trp) + 40 L-Valyl-tRNA(Val) + 46 L-Aspartyl-tRNA(Asp) + 54 L-Glutamyl-tRNA(Glu) → 2586 H+ + 2586 Phosphate + 1293 ADP + 1293 GDP + 10 tRNA(Tyr) + 70 tRNA(Ala) + 26 tRNA(Arg) + 33 tRNA(Asn) + 3 tRNA(Cys) + 22 tRNA(Gln) + 52 tRNA(Gly) + 4 tRNA(His) + 39 tRNA(Ile) + 46 tRNA(Leu) + 50 tRNA(Lys) + 10 tRNA(Met) + 30 tRNA(Phe) + 26 tRNA(Pro) + 37 tRNA(Ser) + 47 tRNA(Thr) + tRNA(Trp) + 40 tRNA(Val) + 46 tRNA(Asp) + 54 tRNA (Glu) + PAS_chr4_0552_peptide in the cytoplasm. r_PAS_chr4_0552_peptide_translation, no gene assigned.
- 3134 H2O + 1567 ATP + 1567 GTP + 36 L-Tyrosyl-tRNA(Tyr) + 54 L-Alanyl-tRNA(Ala) + 35 L-Arginyl-tRNA(Arg) + 40 L-Asparaginyl-tRNA(Asn) + 17 L-Cysteinyl-tRNA(Cys) + 31 L-Glutaminyl-tRNA(Gln) + 40 Glycyl-tRNA(Gly) + 13 L-Histidyl-tRNA(His) + 44 L-Isoleucyl-tRNA(Ile) + 72 L-Leucyl-tRNA(Leu) + 36 L-Lysine-tRNA (Lys) + 14 L-Methionyl-tRNA (Met) + 35 L-Phenylalanyl-tRNA(Phe) + 41 L-Prolyl-tRNA(Pro) + 71 L-Seryl-tRNA(Ser) + 61 L-Threonyl-tRNA(Thr) + 7 L-Tryptophanyl-tRNA(Trp) + 51 L-Valyl-tRNA(Val) + 43 L-Aspartyl-tRNA(Asp) + 42 L-Glutamyl-tRNA(Glu) → 3134 H+ + 3134 Phosphate + 1567 ADP + 1567 GDP + 36 tRNA(Tyr) + 54 tRNA(Ala) + 35 tRNA(Arg) + 40 tRNA(Asn) + 17 tRNA(Cys) + 31 tRNA(Gln) + 40 tRNA(Gly) + 13 tRNA(His) + 44 tRNA(Ile) + 72 tRNA(Leu) + 36 tRNA(Lys) + 14 tRNA(Met) + 35 tRNA(Phe) + 41 tRNA(Pro) + 71 tRNA(Ser) + 61 tRNA(Thr) + 7 tRNA(Trp) + 51 tRNA(Val) + 43 tRNA(Asp) + 42 tRNA (Glu) + PAS_chr4_0600_peptide in the cytoplasm. r_PAS_chr4_0600_peptide_translation, no gene assigned.
- 4158 H2O + 2079 ATP + 2079 GTP + 20 L-Tyrosyl-tRNA(Tyr) + 56 L-Alanyl-tRNA(Ala) + 17 L-Arginyl-tRNA(Arg) + 44 L-Asparaginyl-tRNA(Asn) + 6 L-Cysteinyl-tRNA(Cys) + 34 L-Glutaminyl-tRNA(Gln) + 42 Glycyl-tRNA(Gly) + 20 L-Histidyl-tRNA(His) + 66 L-Isoleucyl-tRNA(Ile) + 75 L-Leucyl-tRNA(Leu) + 82 L-Lysine-tRNA (Lys) + 8 L-Methionyl-tRNA (Met) + 23 L-Phenylalanyl-tRNA(Phe) + 33 L-Prolyl-tRNA(Pro) + 112 L-Seryl-tRNA(Ser) + 94 L-Threonyl-tRNA(Thr) + 2 L-Tryptophanyl-tRNA(Trp) + 72 L-Valyl-tRNA(Val) + 91 L-Aspartyl-tRNA(Asp) + 142 L-Glutamyl-tRNA(Glu) → 4158 H+ + 4158 Phosphate + 2079 ADP + 2079 GDP + 20 tRNA(Tyr) + 56 tRNA(Ala) + 17 tRNA(Arg) + 44 tRNA(Asn) + 6 tRNA(Cys) + 34 tRNA(Gln) + 42 tRNA(Gly) + 20 tRNA(His) + 66 tRNA(Ile) + 75 tRNA(Leu) + 82 tRNA(Lys) + 8 tRNA(Met) + 23 tRNA(Phe) + 33 tRNA(Pro) + 112 tRNA(Ser) + 94 tRNA(Thr) + 2 tRNA(Trp) + 72 tRNA(Val) + 91 tRNA(Asp) + 142 tRNA (Glu) + PAS_chr4_0606_peptide in the cytoplasm. r_PAS_chr4_0606_peptide_translation, no gene assigned.
- 610 H2O + 305 ATP + 305 GTP + 2 L-Tyrosyl-tRNA(Tyr) + 6 L-Alanyl-tRNA(Ala) + 8 L-Arginyl-tRNA(Arg) + 7 L-Asparaginyl-tRNA(Asn) + 5 L-Glutaminyl-tRNA(Gln) + 7 Glycyl-tRNA(Gly) + 3 L-Histidyl-tRNA(His) + 11 L-Isoleucyl-tRNA(Ile) + 10 L-Leucyl-tRNA(Leu) + 21 L-Lysine-tRNA (Lys) + 2 L-Methionyl-tRNA (Met) + 4 L-Phenylalanyl-tRNA(Phe) + 5 L-Prolyl-tRNA(Pro) + 19 L-Seryl-tRNA(Ser) + 12 L-Threonyl-tRNA(Thr) + 3 L-Tryptophanyl-tRNA(Trp) + 9 L-Valyl-tRNA(Val) + 6 L-Aspartyl-tRNA(Asp) + 12 L-Glutamyl-tRNA(Glu) → 610 H+ + 610 Phosphate + 305 ADP + 305 GDP + 2 tRNA(Tyr) + 6 tRNA(Ala) + 8 tRNA(Arg) + 7 tRNA(Asn) + 5 tRNA(Gln) + 7 tRNA(Gly) + 3 tRNA(His) + 11 tRNA(Ile) + 10 tRNA(Leu) + 21 tRNA(Lys) + 2 tRNA(Met) + 4 tRNA(Phe) + 5 tRNA(Pro) + 19 tRNA(Ser) + 12 tRNA(Thr) + 3 tRNA(Trp) + 9 tRNA(Val) + 6 tRNA(Asp) + 12 tRNA (Glu) + PAS_chr4_0650_peptide in the cytoplasm. r_PAS_chr4_0650_peptide_translation, no gene assigned.
- 2490 H2O + 1245 ATP + 1245 GTP + 25 L-Tyrosyl-tRNA(Tyr) + 22 L-Alanyl-tRNA(Ala) + 29 L-Arginyl-tRNA(Arg) + 49 L-Asparaginyl-tRNA(Asn) + 8 L-Cysteinyl-tRNA(Cys) + 24 L-Glutaminyl-tRNA(Gln) + 19 Glycyl-tRNA(Gly) + 9 L-Histidyl-tRNA(His) + 57 L-Isoleucyl-tRNA(Ile) + 63 L-Leucyl-tRNA(Leu) + 53 L-Lysine-tRNA (Lys) + 14 L-Methionyl-tRNA (Met) + 31 L-Phenylalanyl-tRNA(Phe) + 18 L-Prolyl-tRNA(Pro) + 51 L-Seryl-tRNA(Ser) + 35 L-Threonyl-tRNA(Thr) + 4 L-Tryptophanyl-tRNA(Trp) + 28 L-Valyl-tRNA(Val) + 41 L-Aspartyl-tRNA(Asp) + 42 L-Glutamyl-tRNA(Glu) → 2490 H+ + 2490 Phosphate + 1245 ADP + 1245 GDP + 25 tRNA(Tyr) + 22 tRNA(Ala) + 29 tRNA(Arg) + 49 tRNA(Asn) + 8 tRNA(Cys) + 24 tRNA(Gln) + 19 tRNA(Gly) + 9 tRNA(His) + 57 tRNA(Ile) + 63 tRNA(Leu) + 53 tRNA(Lys) + 14 tRNA(Met) + 31 tRNA(Phe) + 18 tRNA(Pro) + 51 tRNA(Ser) + 35 tRNA(Thr) + 4 tRNA(Trp) + 28 tRNA(Val) + 41 tRNA(Asp) + 42 tRNA (Glu) + PAS_chr4_0695_peptide in the cytoplasm. r_PAS_chr4_0695_peptide_translation, no gene assigned.
- 2730 H2O + 1365 ATP + 1365 GTP + 12 L-Tyrosyl-tRNA(Tyr) + 43 L-Alanyl-tRNA(Ala) + 26 L-Arginyl-tRNA(Arg) + 62 L-Asparaginyl-tRNA(Asn) + 4 L-Cysteinyl-tRNA(Cys) + 31 L-Glutaminyl-tRNA(Gln) + 18 Glycyl-tRNA(Gly) + 13 L-Histidyl-tRNA(His) + 30 L-Isoleucyl-tRNA(Ile) + 60 L-Leucyl-tRNA(Leu) + 59 L-Lysine-tRNA (Lys) + 9 L-Methionyl-tRNA (Met) + 22 L-Phenylalanyl-tRNA(Phe) + 42 L-Prolyl-tRNA(Pro) + 97 L-Seryl-tRNA(Ser) + 37 L-Threonyl-tRNA(Thr) + 7 L-Tryptophanyl-tRNA(Trp) + 36 L-Valyl-tRNA(Val) + 36 L-Aspartyl-tRNA(Asp) + 38 L-Glutamyl-tRNA(Glu) → 2730 H+ + 2730 Phosphate + 1365 ADP + 1365 GDP + 12 tRNA(Tyr) + 43 tRNA(Ala) + 26 tRNA(Arg) + 62 tRNA(Asn) + 4 tRNA(Cys) + 31 tRNA(Gln) + 18 tRNA(Gly) + 13 tRNA(His) + 30 tRNA(Ile) + 60 tRNA(Leu) + 59 tRNA(Lys) + 9 tRNA(Met) + 22 tRNA(Phe) + 42 tRNA(Pro) + 97 tRNA(Ser) + 37 tRNA(Thr) + 7 tRNA(Trp) + 36 tRNA(Val) + 36 tRNA(Asp) + 38 tRNA (Glu) + PAS_chr4_0746_peptide in the cytoplasm. r_PAS_chr4_0746_peptide_translation, no gene assigned.
- 850 H2O + 425 ATP + 425 GTP + 18 L-Tyrosyl-tRNA(Tyr) + 11 L-Alanyl-tRNA(Ala) + 8 L-Arginyl-tRNA(Arg) + 8 L-Asparaginyl-tRNA(Asn) + 6 L-Glutaminyl-tRNA(Gln) + 8 Glycyl-tRNA(Gly) + 3 L-Histidyl-tRNA(His) + 24 L-Isoleucyl-tRNA(Ile) + 27 L-Leucyl-tRNA(Leu) + 12 L-Lysine-tRNA (Lys) + 4 L-Methionyl-tRNA (Met) + 18 L-Phenylalanyl-tRNA(Phe) + 4 L-Prolyl-tRNA(Pro) + 16 L-Seryl-tRNA(Ser) + 10 L-Threonyl-tRNA(Thr) + 4 L-Tryptophanyl-tRNA(Trp) + 19 L-Valyl-tRNA(Val) + 5 L-Aspartyl-tRNA(Asp) + 7 L-Glutamyl-tRNA(Glu) → 850 H+ + 850 Phosphate + 425 ADP + 425 GDP + 18 tRNA(Tyr) + 11 tRNA(Ala) + 8 tRNA(Arg) + 8 tRNA(Asn) + 6 tRNA(Gln) + 8 tRNA(Gly) + 3 tRNA(His) + 24 tRNA(Ile) + 27 tRNA(Leu) + 12 tRNA(Lys) + 4 tRNA(Met) + 18 tRNA(Phe) + 4 tRNA(Pro) + 16 tRNA(Ser) + 10 tRNA(Thr) + 4 tRNA(Trp) + 19 tRNA(Val) + 5 tRNA(Asp) + 7 tRNA (Glu) + PAS_chr4_0775_peptide in the cytoplasm. r_PAS_chr4_0775_peptide_translation, no gene assigned.
- 3798 H2O + 1899 ATP + 1899 GTP + 26 L-Tyrosyl-tRNA(Tyr) + 75 L-Alanyl-tRNA(Ala) + 38 L-Arginyl-tRNA(Arg) + 49 L-Asparaginyl-tRNA(Asn) + 10 L-Cysteinyl-tRNA(Cys) + 35 L-Glutaminyl-tRNA(Gln) + 39 Glycyl-tRNA(Gly) + 16 L-Histidyl-tRNA(His) + 73 L-Isoleucyl-tRNA(Ile) + 115 L-Leucyl-tRNA(Leu) + 73 L-Lysine-tRNA (Lys) + 16 L-Methionyl-tRNA (Met) + 37 L-Phenylalanyl-tRNA(Phe) + 22 L-Prolyl-tRNA(Pro) + 71 L-Seryl-tRNA(Ser) + 50 L-Threonyl-tRNA(Thr) + 5 L-Tryptophanyl-tRNA(Trp) + 65 L-Valyl-tRNA(Val) + 58 L-Aspartyl-tRNA(Asp) + 76 L-Glutamyl-tRNA(Glu) → 3798 H+ + 3798 Phosphate + 1899 ADP + 1899 GDP + 26 tRNA(Tyr) + 75 tRNA(Ala) + 38 tRNA(Arg) + 49 tRNA(Asn) + 10 tRNA(Cys) + 35 tRNA(Gln) + 39 tRNA(Gly) + 16 tRNA(His) + 73 tRNA(Ile) + 115 tRNA(Leu) + 73 tRNA(Lys) + 16 tRNA(Met) + 37 tRNA(Phe) + 22 tRNA(Pro) + 71 tRNA(Ser) + 50 tRNA(Thr) + 5 tRNA(Trp) + 65 tRNA(Val) + 58 tRNA(Asp) + 76 tRNA (Glu) + PAS_chr4_0798_peptide in the cytoplasm. r_PAS_chr4_0798_peptide_translation, no gene assigned.
- 1890 H2O + 945 ATP + 945 GTP + 16 L-Tyrosyl-tRNA(Tyr) + 45 L-Alanyl-tRNA(Ala) + 7 L-Arginyl-tRNA(Arg) + 18 L-Asparaginyl-tRNA(Asn) + 6 L-Cysteinyl-tRNA(Cys) + 19 L-Glutaminyl-tRNA(Gln) + 20 Glycyl-tRNA(Gly) + 13 L-Histidyl-tRNA(His) + 28 L-Isoleucyl-tRNA(Ile) + 39 L-Leucyl-tRNA(Leu) + 38 L-Lysine-tRNA (Lys) + 5 L-Methionyl-tRNA (Met) + 19 L-Phenylalanyl-tRNA(Phe) + 24 L-Prolyl-tRNA(Pro) + 27 L-Seryl-tRNA(Ser) + 19 L-Threonyl-tRNA(Thr) + 4 L-Tryptophanyl-tRNA(Trp) + 36 L-Valyl-tRNA(Val) + 34 L-Aspartyl-tRNA(Asp) + 55 L-Glutamyl-tRNA(Glu) → 1890 H+ + 1890 Phosphate + 945 ADP + 945 GDP + 16 tRNA(Tyr) + 45 tRNA(Ala) + 7 tRNA(Arg) + 18 tRNA(Asn) + 6 tRNA(Cys) + 19 tRNA(Gln) + 20 tRNA(Gly) + 13 tRNA(His) + 28 tRNA(Ile) + 39 tRNA(Leu) + 38 tRNA(Lys) + 5 tRNA(Met) + 19 tRNA(Phe) + 24 tRNA(Pro) + 27 tRNA(Ser) + 19 tRNA(Thr) + 4 tRNA(Trp) + 36 tRNA(Val) + 34 tRNA(Asp) + 55 tRNA (Glu) + PAS_chr4_0844_peptide in the cytoplasm. r_PAS_chr4_0844_peptide_translation, no gene assigned.
- 1822 H2O + 911 ATP + 911 GTP + 20 L-Tyrosyl-tRNA(Tyr) + 14 L-Alanyl-tRNA(Ala) + 22 L-Arginyl-tRNA(Arg) + 25 L-Asparaginyl-tRNA(Asn) + 4 L-Cysteinyl-tRNA(Cys) + 17 L-Glutaminyl-tRNA(Gln) + 20 Glycyl-tRNA(Gly) + 5 L-Histidyl-tRNA(His) + 40 L-Isoleucyl-tRNA(Ile) + 54 L-Leucyl-tRNA(Leu) + 39 L-Lysine-tRNA (Lys) + 11 L-Methionyl-tRNA (Met) + 20 L-Phenylalanyl-tRNA(Phe) + 24 L-Prolyl-tRNA(Pro) + 30 L-Seryl-tRNA(Ser) + 24 L-Threonyl-tRNA(Thr) + 3 L-Tryptophanyl-tRNA(Trp) + 30 L-Valyl-tRNA(Val) + 28 L-Aspartyl-tRNA(Asp) + 25 L-Glutamyl-tRNA(Glu) → 1822 H+ + 1822 Phosphate + 911 ADP + 911 GDP + 20 tRNA(Tyr) + 14 tRNA(Ala) + 22 tRNA(Arg) + 25 tRNA(Asn) + 4 tRNA(Cys) + 17 tRNA(Gln) + 20 tRNA(Gly) + 5 tRNA(His) + 40 tRNA(Ile) + 54 tRNA(Leu) + 39 tRNA(Lys) + 11 tRNA(Met) + 20 tRNA(Phe) + 24 tRNA(Pro) + 30 tRNA(Ser) + 24 tRNA(Thr) + 3 tRNA(Trp) + 30 tRNA(Val) + 28 tRNA(Asp) + 25 tRNA (Glu) + PAS_chr4_0852_peptide in the cytoplasm. r_PAS_chr4_0852_peptide_translation, no gene assigned.
- AT250_GQ_6800282_peptide → AT250_GQ_6800282_folding in the cytoplasm. AT250_GQ_6800282 folding into c, no gene assigned.
- AT250_GQ_6800282_folding → AT250_GQ_6800282_misfolding in the cytoplasm. AT250_GQ_6800282 Misfolding, no gene assigned.
- AT250_GQ_6800282_misfolding → AT250_GQ_6800282_subunit in the cytoplasm. AT250_GQ_6800282 Misfolding, no gene assigned.
- 204 H2O + 204 ATP + AT250_GQ_6800282_subunit → 204 H+ + 204 Phosphate + 4 L-Glutamine + 16 L-Glutamate + 204 ADP + 3 L-Methionine + 16 L-Serine + 6 L-Alanine + 9 L-Aspartate + 9 Glycine + 6 L-Asparagine + 2 L-Arginine + 8 L-Phenylalanine + 19 L-Lysine + 3 L-Tyrosine + 10 L-Threonine + 14 L-Leucine + 2 L-Histidine + 19 L-Valine + 6 L-Proline + 6 L-Isoleucine in the cytoplasm. r_AT250_GQ_6800282_subunit_degradation, no gene assigned.
- AT250_GQ_6803480_peptide → AT250_GQ_6803480_folding in the cytoplasm. AT250_GQ_6803480 folding into c, no gene assigned.
- AT250_GQ_6803480_folding → AT250_GQ_6803480_misfolding in the cytoplasm. AT250_GQ_6803480 Misfolding, no gene assigned.
- AT250_GQ_6803480_misfolding → AT250_GQ_6803480_subunit in the cytoplasm. AT250_GQ_6803480 Misfolding, no gene assigned.
- 179 H2O + 179 ATP + AT250_GQ_6803480_subunit → 179 H+ + 179 Phosphate + 4 L-Glutamine + 7 L-Glutamate + 179 ADP + 3 L-Methionine + 10 L-Serine + 20 L-Alanine + 9 L-Aspartate + 6 Glycine + 9 L-Asparagine + 13 L-Arginine + L-Tryptophan + 2 L-Phenylalanine + 10 L-Lysine + L-Tyrosine + 11 L-Threonine + 10 L-Leucine + 3 L-Histidine + 11 L-Valine + 6 L-Proline + 3 L-Isoleucine in the cytoplasm. r_AT250_GQ_6803480_subunit_degradation, no gene assigned.
- AT250_GQ_6803631_peptide → AT250_GQ_6803631_folding in the cytoplasm. AT250_GQ_6803631 folding into c, no gene assigned.
- AT250_GQ_6803631_folding → AT250_GQ_6803631_misfolding in the cytoplasm. AT250_GQ_6803631 Misfolding, no gene assigned.
- AT250_GQ_6803631_misfolding → AT250_GQ_6803631_subunit in the cytoplasm. AT250_GQ_6803631 Misfolding, no gene assigned.
- 234 H2O + 234 ATP + AT250_GQ_6803631_subunit → 234 H+ + 234 Phosphate + 13 L-Glutamine + 11 L-Glutamate + 234 ADP + 4 L-Methionine + 10 L-Serine + 11 L-Alanine + 9 L-Aspartate + 12 Glycine + 10 L-Asparagine + 19 L-Arginine + 7 L-Phenylalanine + 21 L-Lysine + 2 L-Tyrosine + 15 L-Threonine + 14 L-Leucine + 3 L-Histidine + 8 L-Valine + 7 L-Proline + 5 L-Isoleucine in the cytoplasm. r_AT250_GQ_6803631_subunit_degradation, no gene assigned.
- AT250_GQ_6804763_peptide → AT250_GQ_6804763_folding in the cytoplasm. AT250_GQ_6804763 folding into c, no gene assigned.
- AT250_GQ_6804763_folding → AT250_GQ_6804763_misfolding in the cytoplasm. AT250_GQ_6804763 Misfolding, no gene assigned.
- AT250_GQ_6804763_misfolding → AT250_GQ_6804763_subunit in the cytoplasm. AT250_GQ_6804763 Misfolding, no gene assigned.
- 140 H2O + 140 ATP + AT250_GQ_6804763_subunit → 140 H+ + 140 Phosphate + 2 L-Glutamine + 12 L-Glutamate + 140 ADP + 4 L-Methionine + 5 L-Serine + 3 L-Alanine + 6 L-Aspartate + Glycine + 7 L-Asparagine + 10 L-Arginine + L-Tryptophan + 6 L-Phenylalanine + 9 L-Lysine + 2 L-Tyrosine + 7 L-Threonine + 2 L-Cysteine + 13 L-Leucine + 2 L-Histidine + 4 L-Valine + 3 L-Proline + 10 L-Isoleucine in the cytoplasm. r_AT250_GQ_6804763_subunit_degradation, no gene assigned.
- AT250_GQ_6805098_peptide → AT250_GQ_6805098_folding in the cytoplasm. AT250_GQ_6805098 folding into c, no gene assigned.
- AT250_GQ_6805098_folding → AT250_GQ_6805098_misfolding in the cytoplasm. AT250_GQ_6805098 Misfolding, no gene assigned.
- AT250_GQ_6805098_misfolding → AT250_GQ_6805098_subunit in the cytoplasm. AT250_GQ_6805098 Misfolding, no gene assigned.
- 863 H2O + 863 ATP + AT250_GQ_6805098_subunit → 863 H+ + 863 Phosphate + 26 L-Glutamine + 73 L-Glutamate + 863 ADP + 8 L-Methionine + 57 L-Serine + 51 L-Alanine + 38 L-Aspartate + 30 Glycine + 23 L-Asparagine + 30 L-Arginine + 5 L-Tryptophan + 27 L-Phenylalanine + 67 L-Lysine + 16 L-Tyrosine + 29 L-Threonine + 4 L-Cysteine + 73 L-Leucine + 13 L-Histidine + 47 L-Valine + 15 L-Proline + 33 L-Isoleucine in the cytoplasm. r_AT250_GQ_6805098_subunit_degradation, no gene assigned.
- PAS_FragB_0036_peptide → PAS_FragB_0036_folding in the cytoplasm. PAS_FragB_0036 folding into c, no gene assigned.
- PAS_FragB_0036_folding → PAS_FragB_0036_misfolding in the cytoplasm. PAS_FragB_0036 Misfolding, no gene assigned.
- PAS_FragB_0036_misfolding → PAS_FragB_0036_subunit in the cytoplasm. PAS_FragB_0036 Misfolding, no gene assigned.
- 131 H2O + 131 ATP + PAS_FragB_0036_subunit → 131 H+ + 131 Phosphate + 4 L-Glutamine + 7 L-Glutamate + 131 ADP + 3 L-Methionine + 4 L-Serine + 10 L-Alanine + L-Aspartate + 6 Glycine + 5 L-Asparagine + 13 L-Arginine + 2 L-Phenylalanine + 12 L-Lysine + L-Tyrosine + 6 L-Threonine + 6 L-Leucine + 3 L-Histidine + 9 L-Valine + 3 L-Proline + 7 L-Isoleucine in the cytoplasm. r_PAS_FragB_0036_subunit_degradation, no gene assigned.
- PAS_FragD_0013_peptide → PAS_FragD_0013_folding in the cytoplasm. PAS_FragD_0013 folding into c, no gene assigned.
- PAS_FragD_0013_folding → PAS_FragD_0013_misfolding in the cytoplasm. PAS_FragD_0013 Misfolding, no gene assigned.
- PAS_FragD_0013_misfolding → PAS_FragD_0013_subunit in the cytoplasm. PAS_FragD_0013 Misfolding, no gene assigned.
- 144 H2O + 144 ATP + PAS_FragD_0013_subunit → 144 H+ + 144 Phosphate + 7 L-Glutamine + 11 L-Glutamate + 144 ADP + 2 L-Methionine + 4 L-Serine + 2 L-Alanine + 4 L-Aspartate + 7 Glycine + 3 L-Asparagine + 8 L-Arginine + L-Tryptophan + 4 L-Phenylalanine + 10 L-Lysine + 8 L-Tyrosine + 6 L-Threonine + 12 L-Leucine + 3 L-Histidine + 7 L-Valine + 6 L-Proline + 7 L-Isoleucine in the cytoplasm. r_PAS_FragD_0013_subunit_degradation, no gene assigned.
- PAS_FragD_0014_peptide → PAS_FragD_0014_folding in the cytoplasm. PAS_FragD_0014 folding into c, no gene assigned.
- PAS_FragD_0014_folding → PAS_FragD_0014_misfolding in the cytoplasm. PAS_FragD_0014 Misfolding, no gene assigned.
- PAS_FragD_0014_misfolding → PAS_FragD_0014_subunit in the cytoplasm. PAS_FragD_0014 Misfolding, no gene assigned.
- 309 H2O + 309 ATP + PAS_FragD_0014_subunit → 309 H+ + 309 Phosphate + 15 L-Glutamine + 19 L-Glutamate + 309 ADP + 5 L-Methionine + 9 L-Serine + 19 L-Alanine + 11 L-Aspartate + 16 Glycine + 7 L-Asparagine + 25 L-Arginine + 8 L-Phenylalanine + 28 L-Lysine + 6 L-Tyrosine + 8 L-Threonine + 3 L-Cysteine + 17 L-Leucine + 5 L-Histidine + 17 L-Valine + 8 L-Proline + 13 L-Isoleucine in the cytoplasm. r_PAS_FragD_0014_subunit_degradation, no gene assigned.
- PAS_c034_0038_peptide → PAS_c034_0038_folding in the cytoplasm. PAS_c034_0038 folding into c, no gene assigned.
- PAS_c034_0038_folding → PAS_c034_0038_misfolding in the cytoplasm. PAS_c034_0038 Misfolding, no gene assigned.
- PAS_c034_0038_misfolding → PAS_c034_0038_subunit in the cytoplasm. PAS_c034_0038 Misfolding, no gene assigned.
- 353 H2O + 353 ATP + PAS_c034_0038_subunit → 353 H+ + 353 Phosphate + 15 L-Glutamine + 19 L-Glutamate + 353 ADP + 4 L-Methionine + 16 L-Serine + 7 L-Alanine + 25 L-Aspartate + 9 Glycine + 19 L-Asparagine + 6 L-Arginine + L-Tryptophan + 18 L-Phenylalanine + 24 L-Lysine + 11 L-Tyrosine + 10 L-Threonine + 2 L-Cysteine + 47 L-Leucine + 2 L-Histidine + 11 L-Valine + 8 L-Proline + 19 L-Isoleucine in the cytoplasm. r_PAS_c034_0038_subunit_degradation, no gene assigned.
- PAS_c131_0011_peptide → PAS_c131_0011_folding in the cytoplasm. PAS_c131_0011 folding into c, no gene assigned.
- PAS_c131_0011_folding → PAS_c131_0011_misfolding in the cytoplasm. PAS_c131_0011 Misfolding, no gene assigned.
- PAS_c131_0011_misfolding → PAS_c131_0011_subunit in the cytoplasm. PAS_c131_0011 Misfolding, no gene assigned.
- 172 H2O + 172 ATP + PAS_c131_0011_subunit → 172 H+ + 172 Phosphate + 10 L-Glutamine + 9 L-Glutamate + 172 ADP + 2 L-Methionine + 13 L-Serine + 13 L-Alanine + 13 L-Aspartate + 4 Glycine + 5 L-Asparagine + 10 L-Arginine + 4 L-Tryptophan + 3 L-Phenylalanine + 7 L-Lysine + 3 L-Threonine + 13 L-Leucine + 15 L-Valine + 2 L-Proline + 8 L-Isoleucine in the cytoplasm. r_PAS_c131_0011_subunit_degradation, no gene assigned.
- PAS_chr1-1_0031_peptide → PAS_chr1-1_0031_folding in the cytoplasm. PAS_chr1-1_0031 folding into c, no gene assigned.
- PAS_chr1-1_0031_folding → PAS_chr1-1_0031_misfolding in the cytoplasm. PAS_chr1-1_0031 Misfolding, no gene assigned.
- PAS_chr1-1_0031_misfolding → PAS_chr1-1_0031_subunit in the cytoplasm. PAS_chr1-1_0031 Misfolding, no gene assigned.
- 529 H2O + 529 ATP + PAS_chr1-1_0031_subunit → 529 H+ + 529 Phosphate + 19 L-Glutamine + 49 L-Glutamate + 529 ADP + 7 L-Methionine + 23 L-Serine + 21 L-Alanine + 29 L-Aspartate + 22 Glycine + 16 L-Asparagine + 25 L-Arginine + 3 L-Tryptophan + 12 L-Phenylalanine + 38 L-Lysine + 14 L-Tyrosine + 23 L-Threonine + 8 L-Cysteine + 33 L-Leucine + 13 L-Histidine + 25 L-Valine + 12 L-Proline + 16 L-Isoleucine in the cytoplasm. r_PAS_chr1-1_0031_subunit_degradation, no gene assigned.
- PAS_chr1-1_0076_peptide → PAS_chr1-1_0076_folding in the cytoplasm. PAS_chr1-1_0076 folding into c, no gene assigned.
- PAS_chr1-1_0076_folding → PAS_chr1-1_0076_misfolding in the cytoplasm. PAS_chr1-1_0076 Misfolding, no gene assigned.
- PAS_chr1-1_0076_misfolding → PAS_chr1-1_0076_subunit in the cytoplasm. PAS_chr1-1_0076 Misfolding, no gene assigned.
- 169 H2O + 169 ATP + PAS_chr1-1_0076_subunit → 169 H+ + 169 Phosphate + 4 L-Glutamine + 6 L-Glutamate + 169 ADP + 4 L-Methionine + 8 L-Serine + 7 L-Alanine + 6 L-Aspartate + 11 Glycine + 7 L-Asparagine + 9 L-Arginine + L-Tryptophan + 6 L-Phenylalanine + 10 L-Lysine + 3 L-Tyrosine + 7 L-Threonine + L-Cysteine + 10 L-Leucine + 4 L-Histidine + 11 L-Valine + 3 L-Proline + 13 L-Isoleucine in the cytoplasm. r_PAS_chr1-1_0076_subunit_degradation, no gene assigned.
- PAS_chr1-1_0183_peptide → PAS_chr1-1_0183_folding in the cytoplasm. PAS_chr1-1_0183 folding into c, no gene assigned.
- PAS_chr1-1_0183_folding → PAS_chr1-1_0183_misfolding in the cytoplasm. PAS_chr1-1_0183 Misfolding, no gene assigned.
- PAS_chr1-1_0183_misfolding → PAS_chr1-1_0183_subunit in the cytoplasm. PAS_chr1-1_0183 Misfolding, no gene assigned.
- 282 H2O + 282 ATP + PAS_chr1-1_0183_subunit → 282 H+ + 282 Phosphate + 9 L-Glutamine + 8 L-Glutamate + 282 ADP + 8 L-Methionine + 18 L-Serine + 9 L-Alanine + 13 L-Aspartate + 9 Glycine + 14 L-Asparagine + 9 L-Arginine + L-Tryptophan + 9 L-Phenylalanine + 27 L-Lysine + 5 L-Tyrosine + 8 L-Threonine + 2 L-Cysteine + 27 L-Leucine + 2 L-Histidine + 22 L-Valine + 9 L-Proline + 9 L-Isoleucine in the cytoplasm. r_PAS_chr1-1_0183_subunit_degradation, no gene assigned.
- PAS_chr1-1_0186_peptide → PAS_chr1-1_0186_folding in the cytoplasm. PAS_chr1-1_0186 folding into c, no gene assigned.
- PAS_chr1-1_0186_folding → PAS_chr1-1_0186_misfolding in the cytoplasm. PAS_chr1-1_0186 Misfolding, no gene assigned.
- PAS_chr1-1_0186_misfolding → PAS_chr1-1_0186_subunit in the cytoplasm. PAS_chr1-1_0186 Misfolding, no gene assigned.
- 867 H2O + 867 ATP + PAS_chr1-1_0186_subunit → 867 H+ + 867 Phosphate + 25 L-Glutamine + 64 L-Glutamate + 867 ADP + 6 L-Methionine + 46 L-Serine + 44 L-Alanine + 44 L-Aspartate + 35 Glycine + 37 L-Asparagine + 32 L-Arginine + 7 L-Tryptophan + 23 L-Phenylalanine + 62 L-Lysine + 17 L-Tyrosine + 36 L-Threonine + 4 L-Cysteine + 68 L-Leucine + 16 L-Histidine + 37 L-Valine + 36 L-Proline + 29 L-Isoleucine in the cytoplasm. r_PAS_chr1-1_0186_subunit_degradation, no gene assigned.
- PAS_chr1-1_0189_peptide → PAS_chr1-1_0189_folding in the cytoplasm. PAS_chr1-1_0189 folding into c, no gene assigned.
- PAS_chr1-1_0189_folding → PAS_chr1-1_0189_misfolding in the cytoplasm. PAS_chr1-1_0189 Misfolding, no gene assigned.
- PAS_chr1-1_0189_misfolding → PAS_chr1-1_0189_subunit in the cytoplasm. PAS_chr1-1_0189 Misfolding, no gene assigned.
- 214 H2O + 214 ATP + PAS_chr1-1_0189_subunit → 214 H+ + 214 Phosphate + 6 L-Glutamine + 11 L-Glutamate + 214 ADP + 3 L-Methionine + 11 L-Serine + 16 L-Alanine + 9 L-Aspartate + 12 Glycine + 6 L-Asparagine + 8 L-Arginine + 4 L-Phenylalanine + 18 L-Lysine + L-Tyrosine + 6 L-Threonine + L-Cysteine + 10 L-Leucine + 2 L-Histidine + 13 L-Valine + 12 L-Proline + 17 L-Isoleucine in the cytoplasm. r_PAS_chr1-1_0189_subunit_degradation, no gene assigned.
- PAS_chr1-1_0199_peptide → PAS_chr1-1_0199_folding in the cytoplasm. PAS_chr1-1_0199 folding into c, no gene assigned.
- PAS_chr1-1_0199_folding → PAS_chr1-1_0199_misfolding in the cytoplasm. PAS_chr1-1_0199 Misfolding, no gene assigned.
- PAS_chr1-1_0199_misfolding → PAS_chr1-1_0199_subunit in the cytoplasm. PAS_chr1-1_0199 Misfolding, no gene assigned.
- 907 H2O + 907 ATP + PAS_chr1-1_0199_subunit → 907 H+ + 907 Phosphate + 29 L-Glutamine + 36 L-Glutamate + 907 ADP + 4 L-Methionine + 58 L-Serine + 27 L-Alanine + 50 L-Aspartate + 43 Glycine + 50 L-Asparagine + 26 L-Arginine + 15 L-Tryptophan + 25 L-Phenylalanine + 47 L-Lysine + 17 L-Tyrosine + 37 L-Threonine + 13 L-Cysteine + 78 L-Leucine + 12 L-Histidine + 67 L-Valine + 22 L-Proline + 43 L-Isoleucine in the cytoplasm. r_PAS_chr1-1_0199_subunit_degradation, no gene assigned.
- PAS_chr1-1_0216_peptide → PAS_chr1-1_0216_folding in the cytoplasm. PAS_chr1-1_0216 folding into c, no gene assigned.
- PAS_chr1-1_0216_folding → PAS_chr1-1_0216_misfolding in the cytoplasm. PAS_chr1-1_0216 Misfolding, no gene assigned.
- PAS_chr1-1_0216_misfolding → PAS_chr1-1_0216_subunit in the cytoplasm. PAS_chr1-1_0216 Misfolding, no gene assigned.
- 315 H2O + 315 ATP + PAS_chr1-1_0216_subunit → 315 H+ + 315 Phosphate + 11 L-Glutamine + 19 L-Glutamate + 315 ADP + 3 L-Methionine + 10 L-Serine + 34 L-Alanine + 8 L-Aspartate + 8 Glycine + 11 L-Asparagine + 11 L-Arginine + 2 L-Tryptophan + 6 L-Phenylalanine + 27 L-Lysine + 6 L-Tyrosine + 14 L-Threonine + L-Cysteine + 25 L-Leucine + 3 L-Histidine + 21 L-Valine + 13 L-Proline + 11 L-Isoleucine in the cytoplasm. r_PAS_chr1-1_0216_subunit_degradation, no gene assigned.
- PAS_chr1-1_0219_peptide → PAS_chr1-1_0219_folding in the cytoplasm. PAS_chr1-1_0219 folding into c, no gene assigned.
- PAS_chr1-1_0219_folding → PAS_chr1-1_0219_misfolding in the cytoplasm. PAS_chr1-1_0219 Misfolding, no gene assigned.
- PAS_chr1-1_0219_misfolding → PAS_chr1-1_0219_subunit in the cytoplasm. PAS_chr1-1_0219 Misfolding, no gene assigned.
- 330 H2O + 330 ATP + PAS_chr1-1_0219_subunit → 330 H+ + 330 Phosphate + 8 L-Glutamine + 9 L-Glutamate + 330 ADP + 3 L-Methionine + 13 L-Serine + 23 L-Alanine + 8 L-Aspartate + 36 Glycine + 12 L-Asparagine + 24 L-Arginine + L-Tryptophan + 5 L-Phenylalanine + 21 L-Lysine + 5 L-Tyrosine + 14 L-Threonine + 16 L-Leucine + 8 L-Histidine + 17 L-Valine + 11 L-Proline + 21 L-Isoleucine in the cytoplasm. r_PAS_chr1-1_0219_subunit_degradation, no gene assigned.
- PAS_chr1-1_0236_peptide → PAS_chr1-1_0236_folding in the cytoplasm. PAS_chr1-1_0236 folding into c, no gene assigned.
- PAS_chr1-1_0236_folding → PAS_chr1-1_0236_misfolding in the cytoplasm. PAS_chr1-1_0236 Misfolding, no gene assigned.
- PAS_chr1-1_0236_misfolding → PAS_chr1-1_0236_subunit in the cytoplasm. PAS_chr1-1_0236 Misfolding, no gene assigned.
- 248 H2O + 248 ATP + PAS_chr1-1_0236_subunit → 248 H+ + 248 Phosphate + 6 L-Glutamine + 15 L-Glutamate + 248 ADP + 4 L-Methionine + 12 L-Serine + 8 L-Alanine + 9 L-Aspartate + 12 Glycine + 11 L-Asparagine + 12 L-Arginine + 6 L-Phenylalanine + 18 L-Lysine + 7 L-Tyrosine + 9 L-Threonine + 2 L-Cysteine + 12 L-Leucine + 6 L-Histidine + 24 L-Valine + 3 L-Proline + 16 L-Isoleucine in the cytoplasm. r_PAS_chr1-1_0236_subunit_degradation, no gene assigned.
- PAS_chr1-1_0283_peptide → PAS_chr1-1_0283_folding in the cytoplasm. PAS_chr1-1_0283 folding into c, no gene assigned.
- PAS_chr1-1_0283_folding → PAS_chr1-1_0283_misfolding in the cytoplasm. PAS_chr1-1_0283 Misfolding, no gene assigned.
- PAS_chr1-1_0283_misfolding → PAS_chr1-1_0283_subunit in the cytoplasm. PAS_chr1-1_0283 Misfolding, no gene assigned.
- 106 H2O + 106 ATP + PAS_chr1-1_0283_subunit → 106 H+ + 106 Phosphate + 4 L-Glutamine + 3 L-Glutamate + 106 ADP + 3 L-Methionine + 5 L-Serine + 6 L-Alanine + 3 L-Aspartate + 4 Glycine + 2 L-Asparagine + 4 L-Arginine + 5 L-Phenylalanine + 6 L-Lysine + 9 L-Threonine + 6 L-Cysteine + 7 L-Leucine + 2 L-Histidine + 8 L-Valine + 5 L-Proline + L-Isoleucine in the cytoplasm. r_PAS_chr1-1_0283_subunit_degradation, no gene assigned.
- PAS_chr1-1_0302_peptide → PAS_chr1-1_0302_folding in the cytoplasm. PAS_chr1-1_0302 folding into c, no gene assigned.
- PAS_chr1-1_0302_folding → PAS_chr1-1_0302_misfolding in the cytoplasm. PAS_chr1-1_0302 Misfolding, no gene assigned.
- PAS_chr1-1_0302_misfolding → PAS_chr1-1_0302_subunit in the cytoplasm. PAS_chr1-1_0302 Misfolding, no gene assigned.
- 156 H2O + 156 ATP + PAS_chr1-1_0302_subunit → 156 H+ + 156 Phosphate + 7 L-Glutamine + 13 L-Glutamate + 156 ADP + 2 L-Methionine + 4 L-Serine + 16 L-Alanine + 2 L-Aspartate + 2 Glycine + 3 L-Asparagine + 15 L-Arginine + L-Phenylalanine + 17 L-Lysine + 2 L-Tyrosine + 5 L-Threonine + 13 L-Leucine + 2 L-Histidine + 9 L-Valine + 3 L-Proline + 5 L-Isoleucine in the cytoplasm. r_PAS_chr1-1_0302_subunit_degradation, no gene assigned.
- PAS_chr1-1_0337_peptide → PAS_chr1-1_0337_folding in the cytoplasm. PAS_chr1-1_0337 folding into c, no gene assigned.
- PAS_chr1-1_0337_folding → PAS_chr1-1_0337_misfolding in the cytoplasm. PAS_chr1-1_0337 Misfolding, no gene assigned.
- PAS_chr1-1_0337_misfolding → PAS_chr1-1_0337_subunit in the cytoplasm. PAS_chr1-1_0337 Misfolding, no gene assigned.
- 109 H2O + 109 ATP + PAS_chr1-1_0337_subunit → 109 H+ + 109 Phosphate + 2 L-Glutamine + L-Glutamate + 109 ADP + 5 L-Methionine + 9 L-Serine + 4 L-Alanine + 8 Glycine + 6 L-Asparagine + 11 L-Arginine + L-Tryptophan + 3 L-Phenylalanine + 11 L-Lysine + 3 L-Tyrosine + 8 L-Threonine + 4 L-Cysteine + 3 L-Leucine + 3 L-Histidine + 2 L-Proline + L-Isoleucine in the cytoplasm. r_PAS_chr1-1_0337_subunit_degradation, no gene assigned.
- PAS_chr1-1_0345_peptide → PAS_chr1-1_0345_folding in the cytoplasm. PAS_chr1-1_0345 folding into c, no gene assigned.
- PAS_chr1-1_0345_folding → PAS_chr1-1_0345_misfolding in the cytoplasm. PAS_chr1-1_0345 Misfolding, no gene assigned.
- PAS_chr1-1_0345_misfolding → PAS_chr1-1_0345_subunit in the cytoplasm. PAS_chr1-1_0345 Misfolding, no gene assigned.
- 386 H2O + 386 ATP + PAS_chr1-1_0345_subunit → 386 H+ + 386 Phosphate + 12 L-Glutamine + 29 L-Glutamate + 386 ADP + 3 L-Methionine + 12 L-Serine + 28 L-Alanine + 17 L-Aspartate + 20 Glycine + 4 L-Asparagine + 21 L-Arginine + 2 L-Tryptophan + 14 L-Phenylalanine + 27 L-Lysine + 18 L-Tyrosine + 18 L-Threonine + L-Cysteine + 23 L-Leucine + 8 L-Histidine + 15 L-Valine + 11 L-Proline + 15 L-Isoleucine in the cytoplasm. r_PAS_chr1-1_0345_subunit_degradation, no gene assigned.
- PAS_chr1-1_0363_peptide → PAS_chr1-1_0363_folding in the cytoplasm. PAS_chr1-1_0363 folding into c, no gene assigned.
- PAS_chr1-1_0363_folding → PAS_chr1-1_0363_misfolding in the cytoplasm. PAS_chr1-1_0363 Misfolding, no gene assigned.
- PAS_chr1-1_0363_misfolding → PAS_chr1-1_0363_subunit in the cytoplasm. PAS_chr1-1_0363 Misfolding, no gene assigned.
- 2167 H2O + 2167 ATP + PAS_chr1-1_0363_subunit → 2167 H+ + 2167 Phosphate + 70 L-Glutamine + 111 L-Glutamate + 2167 ADP + 29 L-Methionine + 190 L-Serine + 81 L-Alanine + 121 L-Aspartate + 81 Glycine + 94 L-Asparagine + 75 L-Arginine + 10 L-Tryptophan + 74 L-Phenylalanine + 87 L-Lysine + 52 L-Tyrosine + 92 L-Threonine + 20 L-Cysteine + 204 L-Leucine + 28 L-Histidine + 87 L-Valine + 59 L-Proline + 103 L-Isoleucine in the cytoplasm. r_PAS_chr1-1_0363_subunit_degradation, no gene assigned.
- PAS_chr1-1_0364_peptide → PAS_chr1-1_0364_folding in the cytoplasm. PAS_chr1-1_0364 folding into c, no gene assigned.
- PAS_chr1-1_0364_folding → PAS_chr1-1_0364_misfolding in the cytoplasm. PAS_chr1-1_0364 Misfolding, no gene assigned.
- PAS_chr1-1_0364_misfolding → PAS_chr1-1_0364_subunit in the cytoplasm. PAS_chr1-1_0364 Misfolding, no gene assigned.
- 306 H2O + 306 ATP + PAS_chr1-1_0364_subunit → 306 H+ + 306 Phosphate + 9 L-Glutamine + 19 L-Glutamate + 306 ADP + 4 L-Methionine + 15 L-Serine + 9 L-Alanine + 16 L-Aspartate + 13 Glycine + 9 L-Asparagine + 12 L-Arginine + 2 L-Tryptophan + 9 L-Phenylalanine + 26 L-Lysine + 10 L-Tyrosine + 14 L-Threonine + 3 L-Cysteine + 19 L-Leucine + 2 L-Histidine + 21 L-Valine + 9 L-Proline + 16 L-Isoleucine in the cytoplasm. r_PAS_chr1-1_0364_subunit_degradation, no gene assigned.
- PAS_chr1-1_0382_peptide → PAS_chr1-1_0382_folding in the cytoplasm. PAS_chr1-1_0382 folding into c, no gene assigned.
- PAS_chr1-1_0382_folding → PAS_chr1-1_0382_misfolding in the cytoplasm. PAS_chr1-1_0382 Misfolding, no gene assigned.
- PAS_chr1-1_0382_misfolding → PAS_chr1-1_0382_subunit in the cytoplasm. PAS_chr1-1_0382 Misfolding, no gene assigned.
- 248 H2O + 248 ATP + PAS_chr1-1_0382_subunit → 248 H+ + 248 Phosphate + 6 L-Glutamine + 15 L-Glutamate + 248 ADP + 4 L-Methionine + 12 L-Serine + 8 L-Alanine + 9 L-Aspartate + 12 Glycine + 12 L-Asparagine + 12 L-Arginine + 6 L-Phenylalanine + 18 L-Lysine + 7 L-Tyrosine + 9 L-Threonine + 2 L-Cysteine + 12 L-Leucine + 5 L-Histidine + 23 L-Valine + 3 L-Proline + 17 L-Isoleucine in the cytoplasm. r_PAS_chr1-1_0382_subunit_degradation, no gene assigned.
- PAS_chr1-1_0439_peptide → PAS_chr1-1_0439_folding in the cytoplasm. PAS_chr1-1_0439 folding into c, no gene assigned.
- PAS_chr1-1_0439_folding → PAS_chr1-1_0439_misfolding in the cytoplasm. PAS_chr1-1_0439 Misfolding, no gene assigned.
- PAS_chr1-1_0439_misfolding → PAS_chr1-1_0439_subunit in the cytoplasm. PAS_chr1-1_0439 Misfolding, no gene assigned.
- 260 H2O + 260 ATP + PAS_chr1-1_0439_subunit → 260 H+ + 260 Phosphate + 8 L-Glutamine + 16 L-Glutamate + 260 ADP + 2 L-Methionine + 20 L-Serine + 17 L-Alanine + 5 L-Aspartate + 18 Glycine + 5 L-Asparagine + 22 L-Arginine + 2 L-Tryptophan + 7 L-Phenylalanine + 18 L-Lysine + 6 L-Tyrosine + 12 L-Threonine + 2 L-Cysteine + 15 L-Leucine + 5 L-Histidine + 8 L-Valine + 5 L-Proline + 8 L-Isoleucine in the cytoplasm. r_PAS_chr1-1_0439_subunit_degradation, no gene assigned.
- PAS_chr1-1_0446_peptide → PAS_chr1-1_0446_folding in the cytoplasm. PAS_chr1-1_0446 folding into c, no gene assigned.
- PAS_chr1-1_0446_folding → PAS_chr1-1_0446_misfolding in the cytoplasm. PAS_chr1-1_0446 Misfolding, no gene assigned.
- PAS_chr1-1_0446_misfolding → PAS_chr1-1_0446_subunit in the cytoplasm. PAS_chr1-1_0446 Misfolding, no gene assigned.
- 510 H2O + 510 ATP + PAS_chr1-1_0446_subunit → 510 H+ + 510 Phosphate + 10 L-Glutamine + 26 L-Glutamate + 510 ADP + 6 L-Methionine + 45 L-Serine + 19 L-Alanine + 26 L-Aspartate + 19 Glycine + 15 L-Asparagine + 13 L-Arginine + 6 L-Tryptophan + 16 L-Phenylalanine + 34 L-Lysine + 11 L-Tyrosine + 27 L-Threonine + 6 L-Cysteine + 36 L-Leucine + 12 L-Histidine + 33 L-Valine + 8 L-Proline + 26 L-Isoleucine in the cytoplasm. r_PAS_chr1-1_0446_subunit_degradation, no gene assigned.
- PAS_chr1-3_0034_peptide → PAS_chr1-3_0034_folding in the cytoplasm. PAS_chr1-3_0034 folding into c, no gene assigned.
- PAS_chr1-3_0034_folding → PAS_chr1-3_0034_misfolding in the cytoplasm. PAS_chr1-3_0034 Misfolding, no gene assigned.
- PAS_chr1-3_0034_misfolding → PAS_chr1-3_0034_subunit in the cytoplasm. PAS_chr1-3_0034 Misfolding, no gene assigned.
- 440 H2O + 440 ATP + PAS_chr1-3_0034_subunit → 440 H+ + 440 Phosphate + 11 L-Glutamine + 15 L-Glutamate + 440 ADP + 5 L-Methionine + 26 L-Serine + 36 L-Alanine + 8 L-Aspartate + 26 Glycine + 17 L-Asparagine + 26 L-Arginine + 4 L-Tryptophan + 8 L-Phenylalanine + 28 L-Lysine + 6 L-Tyrosine + 20 L-Threonine + 2 L-Cysteine + 27 L-Leucine + 8 L-Histidine + 29 L-Valine + 16 L-Proline + 22 L-Isoleucine in the cytoplasm. r_PAS_chr1-3_0034_subunit_degradation, no gene assigned.
- PAS_chr1-3_0068_peptide → PAS_chr1-3_0068_folding in the cytoplasm. PAS_chr1-3_0068 folding into c, no gene assigned.
- PAS_chr1-3_0068_folding → PAS_chr1-3_0068_misfolding in the cytoplasm. PAS_chr1-3_0068 Misfolding, no gene assigned.
- PAS_chr1-3_0068_misfolding → PAS_chr1-3_0068_subunit in the cytoplasm. PAS_chr1-3_0068 Misfolding, no gene assigned.
- 405 H2O + 405 ATP + PAS_chr1-3_0068_subunit → 405 H+ + 405 Phosphate + 8 L-Glutamine + 27 L-Glutamate + 405 ADP + 8 L-Methionine + 21 L-Serine + 34 L-Alanine + 19 L-Aspartate + 23 Glycine + 14 L-Asparagine + 12 L-Arginine + 17 L-Phenylalanine + 15 L-Lysine + 7 L-Tyrosine + 17 L-Threonine + 24 L-Leucine + 4 L-Histidine + 27 L-Valine + 15 L-Proline + 21 L-Isoleucine in the cytoplasm. r_PAS_chr1-3_0068_subunit_degradation, no gene assigned.
- PAS_chr1-3_0101_peptide → PAS_chr1-3_0101_folding in the cytoplasm. PAS_chr1-3_0101 folding into c, no gene assigned.
- PAS_chr1-3_0101_folding → PAS_chr1-3_0101_misfolding in the cytoplasm. PAS_chr1-3_0101 Misfolding, no gene assigned.
- PAS_chr1-3_0101_misfolding → PAS_chr1-3_0101_subunit in the cytoplasm. PAS_chr1-3_0101 Misfolding, no gene assigned.
- 318 H2O + 318 ATP + PAS_chr1-3_0101_subunit → 318 H+ + 318 Phosphate + 12 L-Glutamine + 18 L-Glutamate + 318 ADP + 4 L-Methionine + 20 L-Serine + 18 L-Alanine + 12 L-Aspartate + 20 Glycine + 13 L-Asparagine + 13 L-Arginine + L-Tryptophan + 6 L-Phenylalanine + 2 L-Lysine + 5 L-Tyrosine + 17 L-Threonine + 4 L-Cysteine + 26 L-Leucine + 4 L-Histidine + 28 L-Valine + 8 L-Proline + 15 L-Isoleucine in the cytoplasm. r_PAS_chr1-3_0101_subunit_degradation, no gene assigned.